KBase model GCF_000015125.1: Biotin metabolism
Organism: Chlorobium phaeobacteroides DSM 266
3 reactions and 4 genes.
The model file names no subsystems; reactions are grouped by the subsystem or pathway that their identifiers have in BiGG, VMH, KEGG or MetaCyc, so a group may be only a fragment of its pathway.

reaction | equation | compartment | EC | gene rule | PMID
6-Carboxyhexanoyl-CoA:L-alanine C-carboxyhexanoyltransferase (decarboxylating) | L-Alanine + H+ + Pimeloyl-CoA -> CoA + CO2 + 8-Amino-7-oxononanoate | cytosol | 2.3.1.47 | CPHA266_RS00600 and CPHA266_RS10150 | -
S-Adenosyl-L-methionine:8-amino-7-oxononanoate aminotransferase | S-Adenosyl-L-methionine + 8-Amino-7-oxononanoate <-> 7-8-Diaminononanoate + S-Adenosyl-4-methylthio-2-oxobutanoate | cytosol | 2.6.1.62 | CPHA266_RS00620 | -
7,8-Diaminononanoate:carbon-dioxide cyclo-ligase | ATP + CO2 + 7-8-Diaminononanoate -> ADP + Phosphate + 3 H+ + Dethiobiotin | cytosol | 6.3.3.3 | CPHA266_RS00615 | -